A KEGG organism pathway
Organism: Klebsiella oxytoca KONIH1 (Prokaryotes > Bacteria > Enterobacteria > Klebsiella)
Projected from a reference pathway through KEGG orthologs, so not all of it need apply to this organism.

Reaction sequence 1:
Step 1: D-Fructose 6-phosphate => D-Glucosamine 6-phosphate. L-Glutamine + D-Fructose 6-phosphate <=> L-Glutamate + D-Glucosamine 6-phosphate (R00768, EC 2.6.1.16). Catalysed by glutamine---fructose-6-phosphate transaminase (isomerizing): KONIH1_29270.
Step 2: D-Glucosamine 6-phosphate => alpha-D-Glucosamine 1-phosphate. alpha-D-Glucosamine 1-phosphate <=> D-Glucosamine 6-phosphate (R02060, EC 5.4.2.10). Catalysed by phosphoglucosamine mutase: glmM (KONIH1_26200).
Step 3: alpha-D-Glucosamine 1-phosphate => N-Acetyl-alpha-D-glucosamine 1-phosphate. Acetyl-CoA + alpha-D-Glucosamine 1-phosphate <=> CoA + N-Acetyl-alpha-D-glucosamine 1-phosphate (R05332, EC 2.3.1.157). Catalysed by bifunctional UDP-N-acetylglucosamine pyrophosphorylase / glucosamine-1-phosphate N-acetyltransferase: glmU (KONIH1_29275).
Step 4: N-Acetyl-alpha-D-glucosamine 1-phosphate => UDP-N-acetyl-alpha-D-glucosamine. UTP + N-Acetyl-alpha-D-glucosamine 1-phosphate <=> Diphosphate + UDP-N-acetyl-alpha-D-glucosamine (R00416, EC 2.7.7.23). Catalysed by bifunctional UDP-N-acetylglucosamine pyrophosphorylase / glucosamine-1-phosphate N-acetyltransferase: glmU.
Step 5: UDP-N-acetyl-alpha-D-glucosamine => UDP-N-acetyl-3-(1-carboxyvinyl)-D-glucosamine. Phosphoenolpyruvate + UDP-N-acetyl-alpha-D-glucosamine <=> UDP-N-acetyl-3-(1-carboxyvinyl)-D-glucosamine + Orthophosphate (R00660, EC 2.5.1.7). Catalysed by UDP-N-acetylglucosamine 1-carboxyvinyltransferase: KONIH1_26265.
Step 6: UDP-N-acetyl-3-(1-carboxyvinyl)-D-glucosamine => UDP-N-acetylmuramate. UDP-N-acetylmuramate + NAD+ <=> UDP-N-acetyl-3-(1-carboxyvinyl)-D-glucosamine + NADH + H+ (R03191, EC 1.3.1.98). Catalysed by UDP-N-acetylmuramate dehydrogenase: murB (KONIH1_01355). Alternatively: UDP-N-acetylmuramate + NADP+ <=> UDP-N-acetyl-3-(1-carboxyvinyl)-D-glucosamine + NADPH + H+ (R03192, EC 1.3.1.98). Catalysed by UDP-N-acetylmuramate dehydrogenase: murB.

Reaction sequence 2:
Step 1: Sedoheptulose 7-phosphate <=> D-glycero-beta-D-manno-Heptose 7-phosphate (R05645, EC 5.3.1.28). Catalysed by D-sedoheptulose 7-phosphate isomerase: gmhA (KONIH1_05445).
Step 2: D-glycero-beta-D-manno-Heptose 7-phosphate => D-glycero-beta-D-manno-Heptose 1,7-bisphosphate. ATP + D-glycero-beta-D-manno-Heptose 7-phosphate <=> ADP + D-glycero-beta-D-manno-Heptose 1,7-bisphosphate (R05646, EC 2.7.1.167). Catalysed by D-beta-D-heptose 7-phosphate kinase / D-beta-D-heptose 1-phosphate adenosyltransferase: KONIH1_25585.
Step 3: D-glycero-beta-D-manno-Heptose 1,7-bisphosphate => D-glycero-beta-D-manno-Heptose 1-phosphate. D-glycero-beta-D-manno-Heptose 1,7-bisphosphate + H2O <=> D-glycero-beta-D-manno-Heptose 1-phosphate + Orthophosphate (R05647, EC 3.1.3.82). Catalysed by D-glycero-D-manno-heptose 1,7-bisphosphate phosphatase: KONIH1_05340.
Step 4: D-glycero-beta-D-manno-Heptose 1-phosphate => ADP-D-glycero-beta-D-manno-heptose. ATP + D-glycero-beta-D-manno-Heptose 1-phosphate <=> Diphosphate + ADP-D-glycero-beta-D-manno-heptose (R05644, EC 2.7.7.70). Catalysed by D-beta-D-heptose 7-phosphate kinase / D-beta-D-heptose 1-phosphate adenosyltransferase: KONIH1_25585.
Step 5: ADP-D-glycero-beta-D-manno-heptose <=> ADP-L-glycero-beta-D-manno-heptose (R05176, EC 5.1.3.20). Catalysed by ADP-L-glycero-D-manno-heptose 6-epimerase: rfaD (KONIH1_28390).

Reaction sequence 3:
Step 1: D-Ribulose 5-phosphate => D-Arabinose 5-phosphate. D-Arabinose 5-phosphate <=> D-Ribulose 5-phosphate (R01530, EC 5.3.1.13). Catalysed by arabinose-5-phosphate isomerase: KONIH1_26305.
Step 2: D-Arabinose 5-phosphate => 3-Deoxy-D-manno-octulosonate 8-phosphate. 3-Deoxy-D-manno-octulosonate 8-phosphate + Orthophosphate <=> Phosphoenolpyruvate + D-Arabinose 5-phosphate + H2O (R03254, EC 2.5.1.55). Catalysed by 2-dehydro-3-deoxyphosphooctonate aldolase (KDO 8-P synthase): KONIH1_17210.
Step 3: 3-Deoxy-D-manno-octulosonate 8-phosphate => 3-Deoxy-D-manno-octulosonate. 3-Deoxy-D-manno-octulosonate 8-phosphate + H2O <=> 3-Deoxy-D-manno-octulosonate + Orthophosphate (R03350, EC 3.1.3.45). Catalysed by 3-deoxy-D-manno-octulosonate 8-phosphate phosphatase (KDO 8-P phosphatase): KONIH1_26310.
Step 4: 3-Deoxy-D-manno-octulosonate => CMP-3-deoxy-D-manno-octulosonate. CTP + 3-Deoxy-D-manno-octulosonate <=> Diphosphate + CMP-3-deoxy-D-manno-octulosonate (R03351, EC 2.7.7.38). Catalysed by 3-deoxy-manno-octulosonate cytidylyltransferase (CMP-KDO synthetase): KONIH1_10115.

Reaction sequence 4:
Step 1: UDP-glucose => UDP-glucuronate. UDP-glucose + H2O + 2 NAD+ <=> UDP-glucuronate + 2 NADH + 2 H+ (R00286, EC 1.1.1.22). Catalysed by UDPglucose 6-dehydrogenase: KONIH1_19445.
Step 2: UDP-glucuronate => UDP-L-Ara4O. UDP-glucuronate + NAD+ <=> UDP-L-Ara4O + CO2 + NADH + H+ (R07658, EC 1.1.1.305). Catalysed by UDP-4-amino-4-deoxy-L-arabinose formyltransferase / UDP-glucuronic acid dehydrogenase (UDP-4-keto-hexauronic acid decarboxylating): KONIH1_27595.
Step 3: UDP-L-Ara4O => UDP-L-Ara4N. UDP-L-Ara4O + L-Glutamate <=> UDP-L-Ara4N + 2-Oxoglutarate (R07659, EC 2.6.1.87). Catalysed by UDP-4-amino-4-deoxy-L-arabinose-oxoglutarate aminotransferase: KONIH1_27605.
Step 4: UDP-L-Ara4N => UDP-L-Ara4FN. 10-Formyltetrahydrofolate + UDP-L-Ara4N <=> Tetrahydrofolate + UDP-L-Ara4FN (R07660, EC 2.1.2.13). Catalysed by UDP-4-amino-4-deoxy-L-arabinose formyltransferase / UDP-glucuronic acid dehydrogenase (UDP-4-keto-hexauronic acid decarboxylating): KONIH1_27595.
Step 5: UDP-L-Ara4FN => Undecaprenyl phosphate alpha-L-Ara4FN. UDP-L-Ara4FN + di-trans,poly-cis-Undecaprenyl phosphate <=> Undecaprenyl phosphate alpha-L-Ara4FN + UDP (R07661, EC 2.4.2.53). Catalysed by undecaprenyl-phosphate 4-deoxy-4-formamido-L-arabinose transferase: KONIH1_27600.
Step 6: Undecaprenyl phosphate alpha-L-Ara4FN => Undecaprenyl phosphate alpha-L-Ara4N. Undecaprenyl phosphate alpha-L-Ara4FN + H2O <=> Undecaprenyl phosphate alpha-L-Ara4N + Formate (R07662, EC 3.5.1.-). Catalysed by undecaprenyl phosphate-alpha-L-ara4FN deformylase: KONIH1_27590.

Reaction sequence 5:
Step 1: D-Glucose 1-phosphate => dTDP-glucose. dTTP + D-Glucose 1-phosphate <=> Diphosphate + dTDP-glucose (R02328, EC 2.7.7.24). Catalysed by glucose-1-phosphate thymidylyltransferase: KONIH1_01020.
Step 2: dTDP-glucose => dTDP-4-oxo-6-deoxy-D-glucose. dTDP-glucose <=> dTDP-4-oxo-6-deoxy-D-glucose + H2O (R06513, EC 4.2.1.46). Catalysed by dTDP-glucose 4,6-dehydratase: KONIH1_01015.
Step 3: dTDP-4-oxo-6-deoxy-D-glucose => dTDP-4-amino-4,6-dideoxy-D-galactose. dTDP-4-amino-4,6-dideoxy-D-galactose + 2-Oxoglutarate <=> dTDP-4-oxo-6-deoxy-D-glucose + L-Glutamate (R04438, EC 2.6.1.59). Catalysed by dTDP-4-amino-4,6-dideoxygalactose transaminase: KONIH1_01030.
Step 4: dTDP-4-amino-4,6-dideoxy-D-galactose => dTDP-4-acetamido-4,6-dideoxy-alpha-D-galactose. Acetyl-CoA + dTDP-4-amino-4,6-dideoxy-D-galactose <=> CoA + dTDP-4-acetamido-4,6-dideoxy-alpha-D-galactose (R10142, EC 2.3.1.210). Catalysed by dTDP-4-amino-4,6-dideoxy-D-galactose acyltransferase: KONIH1_01025.

Reaction sequence 6:
Step 1: alpha-D-Glucose => alpha-D-Glucose 6-phosphate. ATP + alpha-D-Glucose <=> ADP + alpha-D-Glucose 6-phosphate (R01786, EC 2.7.1.2). Catalysed by glucokinase: glk (KONIH1_20945).
Step 2: alpha-D-Glucose 6-phosphate => D-Glucose 1-phosphate. D-Glucose 1-phosphate <=> alpha-D-Glucose 6-phosphate (R00959, EC 5.4.2.2). Catalysed by phosphoglucomutase: KONIH1_08405.
Step 3: D-Glucose 1-phosphate => UDP-glucose. UTP + D-Glucose 1-phosphate <=> Diphosphate + UDP-glucose (R00289, EC 2.7.7.9). Catalysed by UTP--glucose-1-phosphate uridylyltransferase: KONIH1_17080, KONIH1_19530.

Reaction sequence 7:
Step 1: D-Fructose 6-phosphate <=> D-Mannose 6-phosphate. D-Mannose 6-phosphate <=> D-Fructose 6-phosphate (R00772, EC 5.3.1.8). Catalysed by mannose-6-phosphate isomerase: KONIH1_15945.
Step 2: D-Mannose 6-phosphate <=> D-Mannose 1-phosphate (R01818, EC 5.4.2.8). Catalysed by phosphomannomutase: KONIH1_19470.
Step 3: D-Mannose 1-phosphate => GDP-mannose. GTP + D-Mannose 1-phosphate <=> Diphosphate + GDP-mannose (R00885, EC 2.7.7.13). Catalysed by mannose-1-phosphate guanylyltransferase: cpsB (KONIH1_19475).

Reaction sequence 8:
Step 1: alpha-D-Galactose => alpha-D-Galactose 1-phosphate. ATP + alpha-D-Galactose <=> ADP + alpha-D-Galactose 1-phosphate (R01092, EC 2.7.1.6). Catalysed by galactokinase: KONIH1_08795.
Step 2: alpha-D-Galactose 1-phosphate => UDP-alpha-D-galactose. UDP-glucose + alpha-D-Galactose 1-phosphate <=> D-Glucose 1-phosphate + UDP-alpha-D-galactose (R00955, EC 2.7.7.12). Catalysed by UDPglucose--hexose-1-phosphate uridylyltransferase: KONIH1_08800.

Reaction sequence 9:
Step 1: UDP-N-acetyl-alpha-D-glucosamine <=> UDP-N-acetyl-D-mannosamine (R00420, EC 5.1.3.14). Catalysed by UDP-N-acetylglucosamine 2-epimerase (non-hydrolysing): KONIH1_01005.
Step 2: UDP-N-acetyl-D-mannosamine => UDP-N-acetyl-D-mannosaminouronate. UDP-N-acetyl-D-mannosamine + 2 NAD+ + H2O <=> UDP-N-acetyl-D-mannosaminouronate + 2 NADH + 2 H+ (R03317, EC 1.1.1.336). Catalysed by UDP-N-acetyl-D-mannosaminuronic acid dehydrogenase: wecC (KONIH1_01010).

Reaction sequence 10:
Step 1: UDP-glucose <=> UDP-alpha-D-galactose (R00291, EC 5.1.3.2). Catalysed by UDP-glucose 4-epimerase: KONIH1_08805.
Step 2: UDP-alpha-D-galactose <=> UDP-alpha-D-galactofuranose (R00505, EC 5.4.99.9). Catalysed by UDP-galactopyranose mutase: KONIH1_19415.

Reaction sequence 11 (genes listed for only part of it):
Step 1: Sedoheptulose 7-phosphate <=> D-glycero-alpha-D-manno-Heptose 7-phosphate (R09769, EC 5.3.1.28). Catalysed by D-sedoheptulose 7-phosphate isomerase: gmhA.
Step 2: D-glycero-alpha-D-manno-Heptose 7-phosphate => D-glycero-alpha-D-manno-Heptose 1,7-bisphosphate. Reaction R09770. No gene is listed for this step.
Step 3: D-glycero-alpha-D-manno-Heptose 1,7-bisphosphate => D-glycero-alpha-D-manno-Heptose 1-phosphate. D-glycero-alpha-D-manno-Heptose 1,7-bisphosphate + H2O <=> D-glycero-alpha-D-manno-Heptose 1-phosphate + Orthophosphate (R09771, EC 3.1.3.83). Catalysed by D-glycero-D-manno-heptose 1,7-bisphosphate phosphatase: KONIH1_05340.
Step 4: D-glycero-alpha-D-manno-Heptose 1-phosphate => GDP-D-glycero-alpha-D-manno-heptose. Reaction R09772. No gene is listed for this step.

Further reactions:
  1,6-Anhydro-N-acetyl-beta-muramate => N-Acetylmuramic acid 6-phosphate. ATP + 1,6-Anhydro-N-acetyl-beta-muramate + H2O <=> ADP + N-Acetylmuramic acid 6-phosphate (R12755, EC 2.7.1.170). Catalysed by anhydro-N-acetylmuramic acid kinase: anmK (KONIH1_16085).
  N-Acetyl-D-glucosamine => N-Acetyl-D-glucosamine 6-phosphate. ATP + N-Acetyl-D-glucosamine <=> ADP + N-Acetyl-D-glucosamine 6-phosphate (R01201, EC 2.7.1.59). Catalysed by N-acetylglucosamine kinase: KONIH1_11445.
  UDP-glucuronate <=> UDP-D-galacturonate (R01385, EC 5.1.3.6). Catalysed by UDP-glucuronate 4-epimerase: KONIH1_19435, KONIH1_19450.
  D-Glucose 1-phosphate => ADP-glucose. ATP + D-Glucose 1-phosphate <=> Diphosphate + ADP-glucose (R00948, EC 2.7.7.27). Catalysed by glucose-1-phosphate adenylyltransferase: glgC (KONIH1_27245).
  alpha-D-Glucose 6-phosphate <=> D-Fructose 6-phosphate (R13199, EC 5.3.1.9). Catalysed by glucose-6-phosphate isomerase: pgi (KONIH1_01715).
  UDP-L-arabinose <=> UDP-L-arabinofuranose (R09009, EC 5.4.99.9). Catalysed by UDP-galactopyranose mutase: KONIH1_19415.
  D-Fructose => D-Fructose 6-phosphate. ATP + D-Fructose <=> ADP + D-Fructose 6-phosphate (R00760, EC 2.7.1.4). Catalysed by fructokinase: KONIH1_06390, KONIH1_07315, KONIH1_15010, KONIH1_23100, KONIH1_28645.

This pathway is Biosynthesis of nucleotide sugars - Klebsiella oxytoca KONIH1.
KEGG pathway kok01250
Class: Pathway map

Modules complete in this genome:
  CMP-KDO biosynthesis, ribulose-5P => CMP-KDO (M00063)
  ADP-LDmanHep biosynthesis, sedoheptulose-7P => ADP-LDmanHep (M00064)
  UDP-Glc biosynthesis, Glc => UDP-Glc (M00549)
  Und-P-alpha-L-Ara4N biosynthesis, UDP-Glc => UDP-L-Ara4FN => Und-P-alpha-L-Ara4N (M00761)
  UDP-Gal biosynthesis, Gal => UDP-Gal (M00554)
  UDP-GlcNAc biosynthesis, prokaryotes, Fru-6P => UDP-GlcNAc (M00909)
  UDP-MurNAc biosynthesis, Fru-6P => UDP-MurNAc (M00995)
  UDP-GlcA/GalA biosynthesis, UDP-Glc => UDP-GlcA => UDP-GalA (M00999)
  UDP-ManNAcA biosynthesis, UDP-GlcNAc => UDP-ManNAcA (M01014)
  UDP-Galf biosynthesis, UDP-Glc => UDP-Galf (M01004)
  dTDP-D-Fuc4NAc biosynthesis, Glc-1P => dTDP-D-Fuc4NAc (M01025)
  GDP-Man biosynthesis, Fru-6P => GDP-Man (M01000)
